One subsystem of 39488.252 (emmamglass/ProbioticsAndWomensHealth), a genome-scale metabolic model of Anaerobutyricum hallii: 3 reactions and 3 genes.
The model file names no subsystems; reactions are grouped by the subsystem or pathway that their identifiers have in BiGG, VMH, KEGG or MetaCyc, so a group may be only a fragment of its pathway.
Gene identifiers with a prefix, such as bacc:BRDCF_p905, appear to be sequence matches in KEGG and can belong to other species.

- UDP-2,3-bis(3-hydroxytetradecanoyl)glucosamine + Lipid X <=> Lipid A disaccharide + UDP in the cytosol. Udp-2,3-Bis(3-Hydroxytetradecanoyl)Glucosamine:2,3-Bis-(3-Hydroxytetradecanoyl)-Alpha-D-Glucosaminyl-1-Phosphate 2,3-Bis(3-Hydroxytetradecanoyl)-Glucosaminyltransferase (EC 2.4.1.182), encoded by bacc:BRDCF_p905.
- kdo2-lipid a + ACP <=> Lauroyl-KDO2-lipid IV(A) + Myristoyl-ACP in the cytosol. Endotoxin Synthesis (myristoyl transferase) (EC 2.3.1.-), encoded by btrh:F543_17070.
- KDO + CTP => CMP-KDO + PPi + H+ in the cytosol. CTP:3-deoxy-D-manno-octulosonate cytidylyltransferase (EC 2.7.7.38), encoded by lyj:FKV23_08795.

Genes: bacc:BRDCF_p905, btrh:F543_17070, lyj:FKV23_08795

Subsystem: Lipopolysaccharide biosynthesis